AGORA2 Enterococcus faecium E1731: Terpenoid backbone biosynthesis
Organism: Enterococcus faecium E1731
12 reactions and 4 genes.

1. 1-deoxy-D-xylulose 5-phosphate synthase, EC 4.1.3.37
   Glyceraldehyde 3-phosphate + H+ + Pyruvate -> CO2 + 1-deoxy-D-xylulose 5-phosphate  (cytosol)
   Genes: 1138913.3.999.peg

2. 1-deoxy-D-xylulose reductoisomerase, EC 1.1.1.267
   1-deoxy-D-xylulose 5-phosphate + H+ + NADPH -> 2-C-methyl-D-erythritol 4-phosphate + NADP+  (cytosol)

3. 2-C-methyl-D-erythritol 4-phosphate cytidylyltransferase, EC 2.7.7.60
   2-C-methyl-D-erythritol 4-phosphate + CTP + H+ -> 4-(cytidine 5-diphospho)-2-C-methyl-D-erythritol + Diphosphate  (cytosol)

4. 4-(cytidine 5-diphospho)-2-C-methyl-D-erythritol kinase, EC 2.7.1.148
   4-(cytidine 5-diphospho)-2-C-methyl-D-erythritol + ATP -> 2-phospho-4-(cytidine 5-diphospho)-2-C-methyl-D-erythritol + ADP + H+  (cytosol)
   Genes: OK3_RS19645

5. 2-C-methyl-D-erythritol 2,4-cyclodiphosphate synthase, EC 4.6.1.12
   2-phospho-4-(cytidine 5-diphospho)-2-C-methyl-D-erythritol -> 2-C-methyl-D-erythritol 2,4-cyclodiphosphate + CMP  (cytosol)

6. 2C-methyl-D-erythritol 2,4 cyclodiphosphate dehydratase, EC 1.17.7.1
   2-C-methyl-D-erythritol 2,4-cyclodiphosphate + NADH -> 1-hydroxy-2-methyl-2-(E)-butenyl 4-diphosphate + H2O + NAD+  (cytosol)

7. 1-hydroxy-2-methyl-2-(E)-butenyl 4-diphosphate reductase (dmpp), EC 1.17.1.2
   1-hydroxy-2-methyl-2-(E)-butenyl 4-diphosphate + H+ + NADH -> Dimethylallyl diphosphate + H2O + NAD+  (cytosol)

8. geranylgeranyltranstransferase, EC 2.5.1.81
   2-trans,6-trans,10-trans-geranylgeranyl diphosphate(3-) + Isopentenyl diphosphate -> all-trans-Pentaprenyl diphosphate + Diphosphate  (cytosol)
   Genes: OK3_RS20230 or OK3_RS20235

9. trans-pentaprenyltranstransferase, EC 2.5.1.90
   Isopentenyl diphosphate + all-trans-Pentaprenyl diphosphate -> all-trans-Hexaprenyl diphosphate + Diphosphate  (cytosol)
   Genes: OK3_RS20230 or OK3_RS20235

10. trans-hexaprenyltranstransferase, EC 2.5.1.30
   all-trans-Hexaprenyl diphosphate + Isopentenyl diphosphate -> all-trans-Heptaprenyl diphosphate + Diphosphate  (cytosol)
   Genes: OK3_RS20230 and OK3_RS20235

11. all-trans-Heptaprenyltransferase, EC 2.5.1.90
   all-trans-Heptaprenyl diphosphate + Isopentenyl diphosphate -> all-trans-Octaprenyl diphosphate + Diphosphate  (cytosol)

12. prenyl transferase, EC 2.5.1.30
   Farnesyl diphosphate + 4 Isopentenyl diphosphate -> all-trans-Heptaprenyl diphosphate + 4 Diphosphate  (cytosol)

Genes: OK3_RS19645, 1138913.3.999.peg, OK3_RS20230, OK3_RS20235